One subsystem of AGORA2 Bacillus mycoides VDM022, a genome-scale metabolic model of Bacillus mycoides VDM022, version 2.01: 19 reactions and 43 genes.

1. Acetyl Coenzyme A C-Acetyltransferase, EC 2.3.1.9
   2 Acetyl-CoA <=> Acetoacetyl-CoA + Coenzyme A  (cytosol)
   Genes: IKM_RS01030 or (IKM_RS09680 or IKM_RS02770 or IKM_RS07655) or (IKM_RS09680 or WP_002128911.1 or WP_002185170.1 or WP_001206332.1 or IKM_RS07655 or WP_002184521.1 or IKM_RS02770)

2. 2-Aminomuconate Reductase, EC 1.5.1.-
   2-aminomuconate(2-) + Water + proton + Nicotinamide adenine dinucleotide phosphate - reduced => 2-oxoadipate(2-) + Nicotinamide adenine dinucleotide phosphate + Ammonium  (cytosol)
   Genes: WP_002124887.1

3. anthranilate synthase, EC 4.1.3.27
   chorismate + L-glutamine => anthranilate + L-glutamate + proton + Pyruvate  (cytosol)
   Genes: 1053247.3.4297_2.peg or 1053247.3.4298_1.peg

4. anthranilate phosphoribosyltransferase, EC 2.4.2.18
   anthranilate + 5-Phospho-alpha-D-ribose 1-diphosphate => Diphosphate + N-(5-Phospho-D-ribosyl)anthranilate  (cytosol)
   Genes: 1053247.3.4296_5.peg

5. phosphoribosylanthranilate isomerase, EC 5.3.1.24
   N-(5-Phospho-D-ribosyl)anthranilate <=> 1-(2-Carboxyphenylamino)-1-deoxy-D-ribulose 5-phosphate  (cytosol)
   Genes: 1053247.3.4294_6.peg

6. indole-3-glycerol-phosphate synthase, EC 4.1.1.48
   1-(2-Carboxyphenylamino)-1-deoxy-D-ribulose 5-phosphate + proton => C-(3-Indolyl)-glycerol 3-phosphate + Carbon dioxide + Water  (cytosol)
   Genes: 1053247.3.4295_9.peg

7. tryptophan synthase (indoleglycerol phosphate), EC 4.2.1.20
   C-(3-Indolyl)-glycerol 3-phosphate + L-serine => Glyceraldehyde 3-phosphate + Water + L-tryptophan  (cytosol)
   Genes: 1053247.3.4292_10.peg or 1053247.3.4293_11.peg

8. (1S,2R)-1-C-(indol-3-yl)glycerol 3-phosphate, EC 4.2.1.20
   C-(3-Indolyl)-glycerol 3-phosphate <=> Glyceraldehyde 3-phosphate + Indole  (cytosol)
   Genes: (IKM_RS20545 and IKM_RS20540) or IKM_RS05500

9. tryptophan synthase (indole), EC 4.2.1.122, 4.2.1.20
   Indole + L-serine => Water + L-tryptophan  (cytosol)
   Genes: (IKM_RS20545 and IKM_RS20540) or IKM_RS05500

10. Tryptophan 2-monooxygenase, EC 1.13.12.3
   O2 + L-tryptophan => Carbon dioxide + Water + Indole-3-acetamide  (cytosol)
   Genes: IKM_RS17255 or IKM_RS17680

11. L-Tryptophan:Oxygen 2, 3-Oxidoreductase (Decyclizing), EC 1.13.11.11, 1.13.11.52
   O2 + L-tryptophan => N-formyl-L-kynurenine  (cytosol)
   Genes: (WP_002127699.1 or IKM_RS13825) or (IKM_RS13825 or WP_002127699.1)

12. N-Formyl-L-Kynurenine Amidohydrolase, EC 3.5.1.9
   N-formyl-L-kynurenine + Water => L-kynurenine + Formate + proton  (cytosol)
   Genes: IKM_RS13820 or WP_002065849.1

13. anthranilate synthase 2, EC 4.1.3.27
   chorismate + Ammonium => anthranilate + Water + proton + Pyruvate  (cytosol)
   Genes: (IKM_RS20570 and IKM_RS20565) or (WP_002168448.1 or IKM_RS15910)

14. 5-(2-Formylethyl)-4,6-dihydroxypicolinate: NADP+ Oxidoreductase
   5-(beta-Formylethyl)-4,6-dihydroxypicolinate + Water + Nicotinamide adenine dinucleotide phosphate <=> 5-(beta-Carboxyethyl)-4,6-dihydroxypicolinate + 2 proton + Nicotinamide adenine dinucleotide phosphate - reduced  (cytosol)
   Genes: WP_002121729.1 or WP_002168402.1 or IKM_RS15500 or IKM_RS08780

15. 5-(2-Formylethyl)-4,6-dihydroxypicolinate: NAD+ Oxidoreductase
   5-(beta-Formylethyl)-4,6-dihydroxypicolinate + Water + Nicotinamide adenine dinucleotide <=> 5-(beta-Carboxyethyl)-4,6-dihydroxypicolinate + 2 proton + Nicotinamide adenine dinucleotide - reduced  (cytosol)
   Genes: WP_002121729.1 or WP_002168402.1 or IKM_RS08780 or IKM_RS15500

16. 3-Hydroxy-L-Kynurenine Hydrolase, EC 3.7.1.3
   Water + 3-hydroxy-L-kynurenine => 3-hydroxyanthranilate + L-alanine  (cytosol)
   Genes: IKM_RS13815 or WP_002168240.1

17. Catalase, EC 1.11.1.6
   2 3-hydroxyanthranilate + 4 O2 => Cinnavalininate + 2 Hydrogen peroxide + 4 proton + 2 superoxide  (cytosol)
   Genes: WP_002185534.1 or IKM_RS03920 or IKM_RS12440 or WP_002186432.1 or IKM_RS20960

18. Picolinic Acid Decarboxylase, EC 4.1.1.45
   cis,cis-2-amino-3-(3-oxoprop-1-enyl)but-2-enedioate + proton => 2-aminomuconate 6-semialdehyde(1-) + Carbon dioxide  (cytosol)
   Genes: WP_002089118.1

19. serotonin O-methyltransferase
   5-Methyltetrahydrofolate + Serotonin <=> 5-Methoxytryptamine + proton + 5,6,7,8-Tetrahydrofolate  (cytosol)
   Genes: WP_002186420.1 or IKM_RS20710

Subsystem: Tryptophan metabolism